Psychrobacter_sp_S23_bc19_testmultiplegenomes (TheMEMOLab/SalmonMicrobialGenomeAtlas_SMGA): Transport, extracellular
Organism: an organism or community that the file does not name
95 reactions and 91 genes.

reaction | equation | compartment | EC | gene rule | PMID
2-Hydroxyphenylacetate transport in via proton symport reversible | 2-Hydroxyphenylacetate [extracellular space] + H+ [extracellular space] ⇌ 2-Hydroxyphenylacetate [cytosol] + H+ [cytosol] | several | - | - | -
Acetoacetate Transport via Proton Symport | Acetoacetate [extracellular space] + H+ [extracellular space] ⇌ Acetoacetate [cytosol] + H+ [cytosol] | several | - | Psychrobacter_sp._S23_bc19__testmultiplegenomes.RAST.CDS.898 | -
Acetaldehyde Reversible Transport | Acetaldehyde [extracellular space] ⇌ Acetaldehyde [cytosol] | several | - | - | -
acetate transporter | Acetate [extracellular space] ⇌ Acetate [cytosol] | several | - | - | -
Adenosylcobalamin transport via ABC system | Adenosylcobalamin [extracellular space] + ATP [cytosol] + H2O [cytosol] → Adenosylcobalamin [cytosol] + ADP [cytosol] + H+ [cytosol] + phosphate [cytosol] | several | - | Psychrobacter_sp._S23_bc19__testmultiplegenomes.RAST.CDS.1643 | -
2-oxoglutarate reversible transport via symport | 2-Oxoglutarate [extracellular space] + H+ [extracellular space] ⇌ 2-Oxoglutarate [cytosol] + H+ [cytosol] | several | - | Psychrobacter_sp._S23_bc19__testmultiplegenomes.RAST.CDS.327 | -
D-alanyl-D-alanine (DalaDala) transport via ABC system | D-Alanyl-D-alanine [extracellular space] + ATP [cytosol] + H2O [cytosol] → ADP [cytosol] + D-Alanyl-D-alanine [cytosol] + H+ [cytosol] + phosphate [cytosol] | several | - | Psychrobacter_sp._S23_bc19__testmultiplegenomes.RAST.CDS.532 or Psychrobacter_sp._S23_bc19__testmultiplegenomes.RAST.CDS.530 or Psychrobacter_sp._S23_bc19__testmultiplegenomes.RAST.CDS.534 or Psychrobacter_sp._S23_bc19__testmultiplegenomes.RAST.CDS.533 or Psychrobacter_sp._S23_bc19__testmultiplegenomes.RAST.CDS.531 | -
L-asparagine reversible transport via proton symport | L-asparagine [extracellular space] + H+ [extracellular space] ⇌ L-asparagine [cytosol] + H+ [cytosol] | several | - | - | -
L-aspartate transport via ABC system | L-aspartate [extracellular space] + ATP [cytosol] + H2O [cytosol] → ADP [cytosol] + L-aspartate [cytosol] + H+ [cytosol] + phosphate [cytosol] | several | 3.6.3.21 | Psychrobacter_sp._S23_bc19__testmultiplegenomes.RAST.CDS.2422 or Psychrobacter_sp._S23_bc19__testmultiplegenomes.RAST.CDS.2424 or Psychrobacter_sp._S23_bc19__testmultiplegenomes.RAST.CDS.2423 or Psychrobacter_sp._S23_bc19__testmultiplegenomes.RAST.CDS.2425 | -
L-aspartate reversible transport via proton symport | L-aspartate [extracellular space] + H+ [extracellular space] ⇌ L-aspartate [cytosol] + H+ [cytosol] | several | - | Psychrobacter_sp._S23_bc19__testmultiplegenomes.RAST.CDS.201 or Psychrobacter_sp._S23_bc19__testmultiplegenomes.RAST.CDS.203 | -
Transport of (R)-3-hydroxybutanoate [extraorganism-cytosol](passive) | (R)-3-hydroxybutyrate [extracellular space] ⇌ (R)-3-hydroxybutyrate [cytosol] | several | - | Psychrobacter_sp._S23_bc19__testmultiplegenomes.RAST.CDS.1831 | -
Biotin Reversible Transport via Proton Symport | Biotin [extracellular space] + H+ [extracellular space] ⇌ Biotin [cytosol] + H+ [cytosol] | several | - | - | -
Butyrate Transport via Proton Symport, Reversible | Butyrate [extracellular space] + H+ [extracellular space] ⇌ Butyrate [cytosol] + H+ [cytosol] | several | - | Psychrobacter_sp._S23_bc19__testmultiplegenomes.RAST.CDS.898 | -
Calcium transport via proton antiport, irreversible | calcium(2+) [extracellular space] + H+ [cytosol] → calcium(2+) [cytosol] + H+ [extracellular space] | several | - | Psychrobacter_sp._S23_bc19__testmultiplegenomes.RAST.CDS.2614 | -
Cob(1)alamin transport via ABC system | ATP [cytosol] + Cob(I)alamin [extracellular space] + H2O [cytosol] → ADP [cytosol] + Cob(I)alamin [cytosol] + H+ [cytosol] + phosphate [cytosol] | several | 3.6.3.33 | Psychrobacter_sp._S23_bc19__testmultiplegenomes.RAST.CDS.1643 and Psychrobacter_sp._S23_bc19__testmultiplegenomes.RAST.CDS.1449 | -
Cob(II)alamin transport via ABC system | ATP [cytosol] + Cob(II)alamin [extracellular space] + H2O [cytosol] → ADP [cytosol] + Cob(II)alamin [cytosol] + H+ [cytosol] + phosphate [cytosol] | several | - | Psychrobacter_sp._S23_bc19__testmultiplegenomes.RAST.CDS.1643 | -
cadmium transport out via ABC system | ATP [cytosol] + Cadmium [cytosol] + H2O [cytosol] → ADP [cytosol] + Cadmium [extracellular space] + H+ [cytosol] + phosphate [cytosol] | several | 3.6.3.3, 3.6.3.46 | Psychrobacter_sp._S23_bc19__testmultiplegenomes.RAST.CDS.2032 or Psychrobacter_sp._S23_bc19__testmultiplegenomes.RAST.CDS.499 or Psychrobacter_sp._S23_bc19__testmultiplegenomes.RAST.CDS.3143 or Psychrobacter_sp._S23_bc19__testmultiplegenomes.RAST.CDS.2065 | -
cadmium transport out via antiport, reversible | Cadmium [cytosol] + H+ [extracellular space] + potassium [extracellular space] ⇌ Cadmium [extracellular space] + H+ [cytosol] + potassium [cytosol] | several | - | Psychrobacter_sp._S23_bc19__testmultiplegenomes.RAST.CDS.3114 | -
potassium transport via uniport reversible (facilitated diffusion) | potassium [extracellular space] ⇌ potassium [cytosol] | several | - | - | -
potassium proton antiporter irreversible | H+ [extracellular space] + potassium [cytosol] → H+ [cytosol] + potassium [extracellular space] | several | - | Psychrobacter_sp._S23_bc19__testmultiplegenomes.RAST.CDS.2318 | -
Potassium ABC transporter | ATP [cytosol] + H2O [cytosol] + potassium [extracellular space] → ADP [cytosol] + H+ [cytosol] + potassium [cytosol] + phosphate [cytosol] | several | 3.6.3.10, 3.6.3.12 | Psychrobacter_sp._S23_bc19__testmultiplegenomes.RAST.CDS.1997 or Psychrobacter_sp._S23_bc19__testmultiplegenomes.RAST.CDS.1998 or Psychrobacter_sp._S23_bc19__testmultiplegenomes.RAST.CDS.1996 | -
Zinc transport out via antiport | H+ [extracellular space] + potassium [extracellular space] + Zinc [cytosol] ⇌ H+ [cytosol] + potassium [cytosol] + Zinc [extracellular space] | several | - | Psychrobacter_sp._S23_bc19__testmultiplegenomes.RAST.CDS.3114 | -
zinc transport via ABC system | ATP [cytosol] + H2O [cytosol] + Zinc [extracellular space] → ADP [cytosol] + H+ [cytosol] + phosphate [cytosol] + Zinc [cytosol] | several | 3.6.3.5 | Psychrobacter_sp._S23_bc19__testmultiplegenomes.RAST.CDS.3056 or Psychrobacter_sp._S23_bc19__testmultiplegenomes.RAST.CDS.3053 or Psychrobacter_sp._S23_bc19__testmultiplegenomes.RAST.CDS.3054 | -
L-cysteinylglycine transport via ABC system | ATP [cytosol] + L-cysteinylglycine [extracellular space] + H2O [cytosol] → ADP [cytosol] + L-cysteinylglycine [cytosol] + H+ [cytosol] + phosphate [cytosol] | several | - | Psychrobacter_sp._S23_bc19__testmultiplegenomes.RAST.CDS.532 or Psychrobacter_sp._S23_bc19__testmultiplegenomes.RAST.CDS.530 or Psychrobacter_sp._S23_bc19__testmultiplegenomes.RAST.CDS.534 or Psychrobacter_sp._S23_bc19__testmultiplegenomes.RAST.CDS.533 or Psychrobacter_sp._S23_bc19__testmultiplegenomes.RAST.CDS.531 | -
choline transport via proton symport, reversible | Choline [extracellular space] + H+ [extracellular space] ⇌ Choline [cytosol] + H+ [cytosol] | several | - | Psychrobacter_sp._S23_bc19__testmultiplegenomes.RAST.CDS.548 or Psychrobacter_sp._S23_bc19__testmultiplegenomes.RAST.CDS.870 or Psychrobacter_sp._S23_bc19__testmultiplegenomes.RAST.CDS.869 or Psychrobacter_sp._S23_bc19__testmultiplegenomes.RAST.CDS.956 | -
Chloride/proton antiport | 2 Chloride [extracellular space] + H+ [cytosol] ⇌ 2 Chloride [cytosol] + H+ [extracellular space] | several | - | - | -
CO2 Transporter via Diffusion | CO2 [extracellular space] ⇌ CO2 [cytosol] | several | - | - | -
cobalt transport in/out via permease (no H+) | Co2+ [cytosol] ⇌ Co2+ [extracellular space] | several | - | Psychrobacter_sp._S23_bc19__testmultiplegenomes.RAST.CDS.556 | -
Fatty acid (dodecanoate) transport via facilitated irreversible diffusion | laurate [extracellular space] ⇌ laurate [cytosol] | several | - | - | -
D-Lactate Transport via Proton Symport | H+ [extracellular space] + D-lactate [extracellular space] ⇌ H+ [cytosol] + D-lactate [cytosol] | several | - | - | -
ethanol reversible transport via proton symport | Ethanol [extracellular space] + H+ [extracellular space] ⇌ Ethanol [cytosol] + H+ [cytosol] | several | - | - | -
Glycoaldehydye reversible transport | glycolaldehyde [extracellular space] ⇌ glycolaldehyde [cytosol] | several | - | - | -
L-glutamine transport via ABC system | ATP [cytosol] + L-glutamine [extracellular space] + H2O [cytosol] → ADP [cytosol] + L-glutamine [cytosol] + H+ [cytosol] + phosphate [cytosol] | several | 3.6.3.21 | Psychrobacter_sp._S23_bc19__testmultiplegenomes.RAST.CDS.1317 | -
L-glutamate transport via ABC system | ATP [cytosol] + L-glutamate [extracellular space] + H2O [cytosol] → ADP [cytosol] + L-glutamate [cytosol] + H+ [cytosol] + phosphate [cytosol] | several | 3.6.3.21 | Psychrobacter_sp._S23_bc19__testmultiplegenomes.RAST.CDS.2422 or Psychrobacter_sp._S23_bc19__testmultiplegenomes.RAST.CDS.2424 or Psychrobacter_sp._S23_bc19__testmultiplegenomes.RAST.CDS.2423 or Psychrobacter_sp._S23_bc19__testmultiplegenomes.RAST.CDS.2425 | -
L-glutamate transport via proton symport, reversible | L-glutamate [extracellular space] + H+ [extracellular space] ⇌ L-glutamate [cytosol] + H+ [cytosol] | several | - | Psychrobacter_sp._S23_bc19__testmultiplegenomes.RAST.CDS.203 or Psychrobacter_sp._S23_bc19__testmultiplegenomes.RAST.CDS.201 | -
Glycine betaine transport via proton symport, reversible | glycine betaine [extracellular space] + H+ [extracellular space] ⇌ glycine betaine [cytosol] + H+ [cytosol] | several | - | Psychrobacter_sp._S23_bc19__testmultiplegenomes.RAST.CDS.809 | -
Gly-Cys ABC transporter | ATP [cytosol] + Gly-Cys [extracellular space] + H2O [cytosol] → ADP [cytosol] + Gly-Cys [cytosol] + H+ [cytosol] + phosphate [cytosol] | several | - | Psychrobacter_sp._S23_bc19__testmultiplegenomes.RAST.CDS.2849 or Psychrobacter_sp._S23_bc19__testmultiplegenomes.RAST.CDS.2848 | -
H2O Transport via Diffusion | H2O [extracellular space] ⇌ H2O [cytosol] | several | - | - | -
Heme transport via ABC system | ATP [cytosol] + H2O [cytosol] + Protoheme [extracellular space] → ADP [cytosol] + H+ [cytosol] + Protoheme [cytosol] + phosphate [cytosol] | several | 3.6.3.41 | Psychrobacter_sp._S23_bc19__testmultiplegenomes.RAST.CDS.213 or Psychrobacter_sp._S23_bc19__testmultiplegenomes.RAST.CDS.214 or Psychrobacter_sp._S23_bc19__testmultiplegenomes.RAST.CDS.212 or Psychrobacter_sp._S23_bc19__testmultiplegenomes.RAST.CDS.215 | -
Mercury (Hg+2) ABC transporter | ATP [cytosol] + H2O [cytosol] + Hg2+ [cytosol] → ADP [cytosol] + H+ [cytosol] + Hg2+ [extracellular space] + phosphate [cytosol] | several | - | Psychrobacter_sp._S23_bc19__testmultiplegenomes.RAST.CDS.2032 or Psychrobacter_sp._S23_bc19__testmultiplegenomes.RAST.CDS.499 or Psychrobacter_sp._S23_bc19__testmultiplegenomes.RAST.CDS.3143 or Psychrobacter_sp._S23_bc19__testmultiplegenomes.RAST.CDS.2065 | -
L-histidine transport via ABC system | ATP [cytosol] + H2O [cytosol] + L-histidine [extracellular space] → ADP [cytosol] + H+ [cytosol] + L-histidine [cytosol] + phosphate [cytosol] | several | 3.6.3.21 | Psychrobacter_sp._S23_bc19__testmultiplegenomes.RAST.CDS.2437 or Psychrobacter_sp._S23_bc19__testmultiplegenomes.RAST.CDS.968 or Psychrobacter_sp._S23_bc19__testmultiplegenomes.RAST.CDS.968 or Psychrobacter_sp._S23_bc19__testmultiplegenomes.RAST.CDS.969 | -
L-isoleucine reversible transport via proton symport | H+ [extracellular space] + L-isoleucine [extracellular space] ⇌ H+ [cytosol] + L-isoleucine [cytosol] | several | - | - | -
L-Lactate Reversible Transport via Proton Symport | H+ [extracellular space] + L-lactate [extracellular space] ⇌ H+ [cytosol] + L-lactate [cytosol] | several | - | Psychrobacter_sp._S23_bc19__testmultiplegenomes.RAST.CDS.1260 | -
na1[c]/malate symporter | L-malate [extracellular space] + Sodium [extracellular space] ⇌ L-malate [cytosol] + Sodium [cytosol] | several | - | Psychrobacter_sp._S23_bc19__testmultiplegenomes.RAST.CDS.327 | -
L-malate reversible transport via proton symport | H+ [extracellular space] + L-malate [extracellular space] ⇌ H+ [cytosol] + L-malate [cytosol] | several | - | Psychrobacter_sp._S23_bc19__testmultiplegenomes.RAST.CDS.327 | -
maltose transport via ABC system | ATP [cytosol] + H2O [cytosol] + Maltose [extracellular space] → ADP [cytosol] + H+ [cytosol] + Maltose [cytosol] + phosphate [cytosol] | several | 3.6.3.19 | Psychrobacter_sp._S23_bc19__testmultiplegenomes.RAST.CDS.1987 | -
D-methionine transport via ABC system | ATP [cytosol] + H2O [cytosol] + D-Methionine [extracellular space] → ADP [cytosol] + H+ [cytosol] + D-Methionine [cytosol] + phosphate [cytosol] | several | - | Psychrobacter_sp._S23_bc19__testmultiplegenomes.RAST.CDS.218 and Psychrobacter_sp._S23_bc19__testmultiplegenomes.RAST.CDS.219 | -
L-methionine S-oxide transport via ABC system | ATP [cytosol] + H2O [cytosol] + L-Methionine Sulfoxide [extracellular space] → ADP [cytosol] + H+ [cytosol] + L-Methionine Sulfoxide [cytosol] + phosphate [cytosol] | several | - | Psychrobacter_sp._S23_bc19__testmultiplegenomes.RAST.CDS.219 and Psychrobacter_sp._S23_bc19__testmultiplegenomes.RAST.CDS.218 | -
L-methionine R-oxide transport via ABC system | ATP [cytosol] + H2O [cytosol] + L-methionine-R-sulfoxide [extracellular space] → ADP [cytosol] + H+ [cytosol] + L-methionine-R-sulfoxide [cytosol] + phosphate [cytosol] | several | - | Psychrobacter_sp._S23_bc19__testmultiplegenomes.RAST.CDS.218 and Psychrobacter_sp._S23_bc19__testmultiplegenomes.RAST.CDS.219 | -
L-methionine transport via ABC system | ATP [cytosol] + H2O [cytosol] + L-methionine [extracellular space] → ADP [cytosol] + H+ [cytosol] + L-methionine [cytosol] + phosphate [cytosol] | several | - | (Psychrobacter_sp._S23_bc19__testmultiplegenomes.RAST.CDS.219 and Psychrobacter_sp._S23_bc19__testmultiplegenomes.RAST.CDS.218) or Psychrobacter_sp._S23_bc19__testmultiplegenomes.RAST.CDS.220 | -
manganese transport in via proton symport | H+ [extracellular space] + Mn2+ [extracellular space] → H+ [cytosol] + Mn2+ [cytosol] | several | - | - | -
sodium transport out via proton antiport | H+ [extracellular space] + Sodium [cytosol] → H+ [cytosol] + Sodium [extracellular space] | several | - | Psychrobacter_sp._S23_bc19__testmultiplegenomes.RAST.CDS.1958 or Psychrobacter_sp._S23_bc19__testmultiplegenomes.RAST.CDS.784 or Psychrobacter_sp._S23_bc19__testmultiplegenomes.RAST.CDS.1638 or Psychrobacter_sp._S23_bc19__testmultiplegenomes.RAST.CDS.2752 or Psychrobacter_sp._S23_bc19__testmultiplegenomes.RAST.CDS.952 or Psychrobacter_sp._S23_bc19__testmultiplegenomes.RAST.CDS.952 or Psychrobacter_sp._S23_bc19__testmultiplegenomes.RAST.CDS.2992 or Psychrobacter_sp._S23_bc19__testmultiplegenomes.RAST.CDS.199 or Psychrobacter_sp._S23_bc19__testmultiplegenomes.RAST.CDS.214 or Psychrobacter_sp._S23_bc19__testmultiplegenomes.RAST.CDS.212 or Psychrobacter_sp._S23_bc19__testmultiplegenomes.RAST.CDS.215 or Psychrobacter_sp._S23_bc19__testmultiplegenomes.RAST.CDS.213 or Psychrobacter_sp._S23_bc19__testmultiplegenomes.RAST.CDS.3017 or Psychrobacter_sp._S23_bc19__testmultiplegenomes.RAST.CDS.2649 | -
Transport of Ammonium ion | Ammonium [extracellular space] ⇌ Ammonium [cytosol] | several | - | - | -
nickel transport via ABC system | ATP [cytosol] + H2O [cytosol] + nickel [extracellular space] → ADP [cytosol] + H+ [cytosol] + nickel [cytosol] + phosphate [cytosol] | several | 3.6.3.24 | Psychrobacter_sp._S23_bc19__testmultiplegenomes.RAST.CDS.1417 | -
NMN permease | NMN [extracellular space] → NMN [cytosol] | several | - | Psychrobacter_sp._S23_bc19__testmultiplegenomes.RAST.CDS.277 or Psychrobacter_sp._S23_bc19__testmultiplegenomes.RAST.CDS.1394 | -
nitrite transport in via proton symport, reversible | H+ [extracellular space] + Nitrite [extracellular space] ⇌ H+ [cytosol] + Nitrite [cytosol] | several | - | Psychrobacter_sp._S23_bc19__testmultiplegenomes.RAST.CDS.1196 | -
nitrate transport in via proton symport | H+ [extracellular space] + Nitrate [extracellular space] → H+ [cytosol] + Nitrate [cytosol] | several | - | Psychrobacter_sp._S23_bc19__testmultiplegenomes.RAST.CDS.1196 | -
O2 transport in via diffusion | O2 [extracellular space] → O2 [cytosol] | several | - | - | -
Oxalate secretion by diffusion | oxalate(2-) [cytosol] → oxalate(2-) [extracellular space] | several | - | - | -
Lead (Pb+2) ABC transporter | ATP [cytosol] + H2O [cytosol] + Lead [cytosol] → ADP [cytosol] + H+ [cytosol] + Lead [extracellular space] + phosphate [cytosol] | several | - | Psychrobacter_sp._S23_bc19__testmultiplegenomes.RAST.CDS.3143 or Psychrobacter_sp._S23_bc19__testmultiplegenomes.RAST.CDS.2032 or Psychrobacter_sp._S23_bc19__testmultiplegenomes.RAST.CDS.499 or Psychrobacter_sp._S23_bc19__testmultiplegenomes.RAST.CDS.2065 | -
L-phenylalanine reversible transport via proton symport | H+ [extracellular space] + L-phenylalanine [extracellular space] ⇌ H+ [cytosol] + L-phenylalanine [cytosol] | several | - | - | -
phosphate transport via ABC system | ATP [cytosol] + H2O [cytosol] + phosphate [extracellular space] → ADP [cytosol] + H+ [cytosol] + 2 phosphate [cytosol] | several | 3.6.3.27 | Psychrobacter_sp._S23_bc19__testmultiplegenomes.RAST.CDS.2751 or Psychrobacter_sp._S23_bc19__testmultiplegenomes.RAST.CDS.2750 or Psychrobacter_sp._S23_bc19__testmultiplegenomes.RAST.CDS.2748 or Psychrobacter_sp._S23_bc19__testmultiplegenomes.RAST.CDS.1305 or Psychrobacter_sp._S23_bc19__testmultiplegenomes.RAST.CDS.2749 | -
Transport of Orthophosphate | H+ [extracellular space] + phosphate [extracellular space] ⇌ H+ [cytosol] + phosphate [cytosol] | several | - | Psychrobacter_sp._S23_bc19__testmultiplegenomes.RAST.CDS.1850 | -
Diphosphate export via proton symport | H+ [cytosol] + Diphosphate [cytosol] → H+ [extracellular space] + Diphosphate [extracellular space] | several | - | Psychrobacter_sp._S23_bc19__testmultiplegenomes.RAST.CDS.1850 | -
Transport of Proline via Pat4 | L-proline [extracellular space] ⇌ L-proline [cytosol] | several | - | Psychrobacter_sp._S23_bc19__testmultiplegenomes.RAST.CDS.809 | -
L-proline transport via ABC system | ATP [cytosol] + H2O [cytosol] + L-proline [extracellular space] → ADP [cytosol] + H+ [cytosol] + phosphate [cytosol] + L-proline [cytosol] | several | - | Psychrobacter_sp._S23_bc19__testmultiplegenomes.RAST.CDS.968 or Psychrobacter_sp._S23_bc19__testmultiplegenomes.RAST.CDS.968 or Psychrobacter_sp._S23_bc19__testmultiplegenomes.RAST.CDS.969 | -
L proline transport in via proton symport | H+ [extracellular space] + L-proline [extracellular space] → H+ [cytosol] + L-proline [cytosol] | several | - | Psychrobacter_sp._S23_bc19__testmultiplegenomes.RAST.CDS.809 | -
Na+/Proline-L Symporter | Sodium [extracellular space] + L-proline [extracellular space] → Sodium [cytosol] + L-proline [cytosol] | several | - | Psychrobacter_sp._S23_bc19__testmultiplegenomes.RAST.CDS.1809 | -
Putrescine-ABC transport | ATP [cytosol] + H2O [cytosol] + Putrescine [extracellular space] → ADP [cytosol] + H+ [cytosol] + phosphate [cytosol] + Putrescine [cytosol] | several | 3.6.3.31 | Psychrobacter_sp._S23_bc19__testmultiplegenomes.RAST.CDS.2541 or Psychrobacter_sp._S23_bc19__testmultiplegenomes.RAST.CDS.144 or (Psychrobacter_sp._S23_bc19__testmultiplegenomes.RAST.CDS.1985 or Psychrobacter_sp._S23_bc19__testmultiplegenomes.RAST.CDS.2539) or Psychrobacter_sp._S23_bc19__testmultiplegenomes.RAST.CDS.2540 | -
Transport of Pyridoxal | Pyridoxal [extracellular space] ⇌ Pyridoxal [cytosol] | several | - | - | -
riboflavin transport in via proton symport reversible | H+ [extracellular space] + Riboflavin [extracellular space] ⇌ H+ [cytosol] + Riboflavin [cytosol] | several | - | - | -
Siroheme transport via ABC system | ATP [cytosol] + H2O [cytosol] + Siroheme [extracellular space] → ADP [cytosol] + H+ [cytosol] + phosphate [cytosol] + Siroheme [cytosol] | several | - | - | -
sulfate transport in via proton symport | H+ [extracellular space] + sulfate [extracellular space] ⇌ H+ [cytosol] + sulfate [cytosol] | several | - | Psychrobacter_sp._S23_bc19__testmultiplegenomes.RAST.CDS.3046 or Psychrobacter_sp._S23_bc19__testmultiplegenomes.RAST.CDS.256 | -
spermidine transport via ABC system | ATP [cytosol] + H2O [cytosol] + Spermidine [extracellular space] → ADP [cytosol] + H+ [cytosol] + phosphate [cytosol] + Spermidine [cytosol] | several | 3.6.3.31 | Psychrobacter_sp._S23_bc19__testmultiplegenomes.RAST.CDS.2541 or Psychrobacter_sp._S23_bc19__testmultiplegenomes.RAST.CDS.144 or (Psychrobacter_sp._S23_bc19__testmultiplegenomes.RAST.CDS.1985 or Psychrobacter_sp._S23_bc19__testmultiplegenomes.RAST.CDS.2539) or Psychrobacter_sp._S23_bc19__testmultiplegenomes.RAST.CDS.2540 | -
succinate transport via proton symport | H+ [extracellular space] + Succinate [extracellular space] ⇌ H+ [cytosol] + Succinate [cytosol] | several | - | - | -
sulfate transport via ABC system | ATP [cytosol] + H2O [cytosol] + sulfate [extracellular space] → ADP [cytosol] + H+ [cytosol] + phosphate [cytosol] + sulfate [cytosol] | several | 3.6.3.25 | (Psychrobacter_sp._S23_bc19__testmultiplegenomes.RAST.CDS.1367 or Psychrobacter_sp._S23_bc19__testmultiplegenomes.RAST.CDS.1368) and (Psychrobacter_sp._S23_bc19__testmultiplegenomes.RAST.CDS.1365 or Psychrobacter_sp._S23_bc19__testmultiplegenomes.RAST.CDS.1364) and Psychrobacter_sp._S23_bc19__testmultiplegenomes.RAST.CDS.1366 and Psychrobacter_sp._S23_bc19__testmultiplegenomes.RAST.CDS.1363 | -
Thiamine Transport in via Proton Antiport | H+ [cytosol] + Thiamin [extracellular space] ⇌ H+ [extracellular space] + Thiamin [cytosol] | several | - | - | -
thymine transport in via proton symport | H+ [extracellular space] + Thymine [extracellular space] → H+ [cytosol] + Thymine [cytosol] | several | - | Psychrobacter_sp._S23_bc19__testmultiplegenomes.RAST.CDS.1105 or Psychrobacter_sp._S23_bc19__testmultiplegenomes.RAST.CDS.2008 | -
L-tryptophan reversible transport via proton symport | H+ [extracellular space] + L-tryptophan [extracellular space] ⇌ H+ [cytosol] + L-tryptophan [cytosol] | several | - | - | -
thiosulfate transport via ABC system | ATP [cytosol] + H2O [cytosol] + thiosulfate(2-) [extracellular space] → ADP [cytosol] + H+ [cytosol] + phosphate [cytosol] + thiosulfate(2-) [cytosol] | several | 3.6.3.25 | Psychrobacter_sp._S23_bc19__testmultiplegenomes.RAST.CDS.1363 or (Psychrobacter_sp._S23_bc19__testmultiplegenomes.RAST.CDS.1368 or Psychrobacter_sp._S23_bc19__testmultiplegenomes.RAST.CDS.1367) | -
Tetradecanoate transport via proton symport | H+ [extracellular space] + tetradecanoate (n-C14:0) [extracellular space] → H+ [cytosol] + tetradecanoate (n-C14:0) [cytosol] | several | - | - | -
uracil transport in via proton symport reversible | H+ [extracellular space] + uracil [extracellular space] ⇌ H+ [cytosol] + uracil [cytosol] | several | - | Psychrobacter_sp._S23_bc19__testmultiplegenomes.RAST.CDS.2008 or Psychrobacter_sp._S23_bc19__testmultiplegenomes.RAST.CDS.1105 | -
L-valine reversible transport via proton symport | H+ [extracellular space] + L-valine [extracellular space] ⇌ H+ [cytosol] + L-valine [cytosol] | several | - | - | -
Active Transport | Sodium [extracellular space] + (R)-Pantothenate [extracellular space] ⇌ Sodium [cytosol] + (R)-Pantothenate [cytosol] | several | - | Psychrobacter_sp._S23_bc19__testmultiplegenomes.RAST.CDS.1978 | -
Major Facilitator (Mfs) Tcdb:2.A.18.6.3 | L-glutamate [extracellular space] + Sodium [extracellular space] → L-glutamate [cytosol] + Sodium [cytosol] | several | - | Psychrobacter_sp._S23_bc19__testmultiplegenomes.RAST.CDS.2445 or Psychrobacter_sp._S23_bc19__testmultiplegenomes.RAST.CDS.201 or Psychrobacter_sp._S23_bc19__testmultiplegenomes.RAST.CDS.203 | -
Copper transport via ABC system | ATP [cytosol] + Cu2+ [extracellular space] + H2O [cytosol] → ADP [cytosol] + Cu2+ [cytosol] + H+ [cytosol] + phosphate [cytosol] | several | 3.6.3.4 | Psychrobacter_sp._S23_bc19__testmultiplegenomes.RAST.CDS.3143 or Psychrobacter_sp._S23_bc19__testmultiplegenomes.RAST.CDS.2032 or Psychrobacter_sp._S23_bc19__testmultiplegenomes.RAST.CDS.499 or Psychrobacter_sp._S23_bc19__testmultiplegenomes.RAST.CDS.700 or Psychrobacter_sp._S23_bc19__testmultiplegenomes.RAST.CDS.2065 | -
Copper export via ATPase | ATP [cytosol] + Cu2+ [cytosol] + H2O [cytosol] → ADP [cytosol] + Cu2+ [extracellular space] + H+ [cytosol] + phosphate [cytosol] | several | 3.6.3, 3.6.3.4 | Psychrobacter_sp._S23_bc19__testmultiplegenomes.RAST.CDS.3143 or Psychrobacter_sp._S23_bc19__testmultiplegenomes.RAST.CDS.2032 or Psychrobacter_sp._S23_bc19__testmultiplegenomes.RAST.CDS.499 or Psychrobacter_sp._S23_bc19__testmultiplegenomes.RAST.CDS.700 or Psychrobacter_sp._S23_bc19__testmultiplegenomes.RAST.CDS.2065 | -
Transport of Ferrous Iron into Blood | Fe3+ [cytosol] → Fe3+ [extracellular space] | several | - | - | -
iron (III) transport via ABC system | ATP [cytosol] + Fe3+ [extracellular space] + H2O [cytosol] → ADP [cytosol] + Fe3+ [cytosol] + H+ [cytosol] + phosphate [cytosol] | several | 3.6.3.30 | - | -
L-lysine transport via ABC system | ATP [cytosol] + H2O [cytosol] + L-lysine [extracellular space] → ADP [cytosol] + H+ [cytosol] + L-lysine [cytosol] + phosphate [cytosol] | several | 3.6.3.21 | Psychrobacter_sp._S23_bc19__testmultiplegenomes.RAST.CDS.2437 | -
L-lysine transport out via proton antiport reversible | H+ [extracellular space] + L-lysine [cytosol] ⇌ H+ [cytosol] + L-lysine [extracellular space] | several | - | Psychrobacter_sp._S23_bc19__testmultiplegenomes.RAST.CDS.3008 | -
magnesium transport via ABC system | ATP [cytosol] + H2O [cytosol] + magnesium [extracellular space] → ADP [cytosol] + H+ [cytosol] + magnesium [cytosol] + phosphate [cytosol] | several | 3.6.3.2 | - | -
magnesium transport in/out via permease (no H+) | magnesium [cytosol] ⇌ magnesium [extracellular space] | several | - | Psychrobacter_sp._S23_bc19__testmultiplegenomes.RAST.CDS.556 | -
ornithine transport via ABC system | ATP [cytosol] + H2O [cytosol] + Ornithine [extracellular space] → ADP [cytosol] + H+ [cytosol] + Ornithine [cytosol] + phosphate [cytosol] | several | 3.6.3.21 | Psychrobacter_sp._S23_bc19__testmultiplegenomes.RAST.CDS.2437 | -
Y+Lat2 Utilized Transport | L-arginine [extracellular space] + Ornithine [cytosol] ⇌ L-arginine [cytosol] + Ornithine [extracellular space] | several | - | Psychrobacter_sp._S23_bc19__testmultiplegenomes.RAST.CDS.1608 or Psychrobacter_sp._S23_bc19__testmultiplegenomes.RAST.CDS.2660 | -

Genes: Psychrobacter_sp._S23_bc19__testmultiplegenomes.RAST.CDS.898, Psychrobacter_sp._S23_bc19__testmultiplegenomes.RAST.CDS.1643, Psychrobacter_sp._S23_bc19__testmultiplegenomes.RAST.CDS.327, Psychrobacter_sp._S23_bc19__testmultiplegenomes.RAST.CDS.532, Psychrobacter_sp._S23_bc19__testmultiplegenomes.RAST.CDS.530, Psychrobacter_sp._S23_bc19__testmultiplegenomes.RAST.CDS.534, Psychrobacter_sp._S23_bc19__testmultiplegenomes.RAST.CDS.533, Psychrobacter_sp._S23_bc19__testmultiplegenomes.RAST.CDS.531, Psychrobacter_sp._S23_bc19__testmultiplegenomes.RAST.CDS.2422, Psychrobacter_sp._S23_bc19__testmultiplegenomes.RAST.CDS.2424, Psychrobacter_sp._S23_bc19__testmultiplegenomes.RAST.CDS.2423, Psychrobacter_sp._S23_bc19__testmultiplegenomes.RAST.CDS.2425, Psychrobacter_sp._S23_bc19__testmultiplegenomes.RAST.CDS.201, Psychrobacter_sp._S23_bc19__testmultiplegenomes.RAST.CDS.203, Psychrobacter_sp._S23_bc19__testmultiplegenomes.RAST.CDS.1831, Psychrobacter_sp._S23_bc19__testmultiplegenomes.RAST.CDS.2614, Psychrobacter_sp._S23_bc19__testmultiplegenomes.RAST.CDS.1449, Psychrobacter_sp._S23_bc19__testmultiplegenomes.RAST.CDS.2032, Psychrobacter_sp._S23_bc19__testmultiplegenomes.RAST.CDS.499, Psychrobacter_sp._S23_bc19__testmultiplegenomes.RAST.CDS.3143, Psychrobacter_sp._S23_bc19__testmultiplegenomes.RAST.CDS.2065, Psychrobacter_sp._S23_bc19__testmultiplegenomes.RAST.CDS.3114, Psychrobacter_sp._S23_bc19__testmultiplegenomes.RAST.CDS.548, Psychrobacter_sp._S23_bc19__testmultiplegenomes.RAST.CDS.870, Psychrobacter_sp._S23_bc19__testmultiplegenomes.RAST.CDS.869, Psychrobacter_sp._S23_bc19__testmultiplegenomes.RAST.CDS.956, Psychrobacter_sp._S23_bc19__testmultiplegenomes.RAST.CDS.556, Psychrobacter_sp._S23_bc19__testmultiplegenomes.RAST.CDS.700, Psychrobacter_sp._S23_bc19__testmultiplegenomes.RAST.CDS.1317, Psychrobacter_sp._S23_bc19__testmultiplegenomes.RAST.CDS.809, Psychrobacter_sp._S23_bc19__testmultiplegenomes.RAST.CDS.2849, Psychrobacter_sp._S23_bc19__testmultiplegenomes.RAST.CDS.2848, Psychrobacter_sp._S23_bc19__testmultiplegenomes.RAST.CDS.213, Psychrobacter_sp._S23_bc19__testmultiplegenomes.RAST.CDS.214, Psychrobacter_sp._S23_bc19__testmultiplegenomes.RAST.CDS.212, Psychrobacter_sp._S23_bc19__testmultiplegenomes.RAST.CDS.215, Psychrobacter_sp._S23_bc19__testmultiplegenomes.RAST.CDS.2437, Psychrobacter_sp._S23_bc19__testmultiplegenomes.RAST.CDS.968, Psychrobacter_sp._S23_bc19__testmultiplegenomes.RAST.CDS.969, Psychrobacter_sp._S23_bc19__testmultiplegenomes.RAST.CDS.1997, Psychrobacter_sp._S23_bc19__testmultiplegenomes.RAST.CDS.1998, Psychrobacter_sp._S23_bc19__testmultiplegenomes.RAST.CDS.1996, Psychrobacter_sp._S23_bc19__testmultiplegenomes.RAST.CDS.2318, Psychrobacter_sp._S23_bc19__testmultiplegenomes.RAST.CDS.3008, Psychrobacter_sp._S23_bc19__testmultiplegenomes.RAST.CDS.1260, Psychrobacter_sp._S23_bc19__testmultiplegenomes.RAST.CDS.1987, Psychrobacter_sp._S23_bc19__testmultiplegenomes.RAST.CDS.218, Psychrobacter_sp._S23_bc19__testmultiplegenomes.RAST.CDS.219, Psychrobacter_sp._S23_bc19__testmultiplegenomes.RAST.CDS.220, Psychrobacter_sp._S23_bc19__testmultiplegenomes.RAST.CDS.1958, Psychrobacter_sp._S23_bc19__testmultiplegenomes.RAST.CDS.784, Psychrobacter_sp._S23_bc19__testmultiplegenomes.RAST.CDS.1638, Psychrobacter_sp._S23_bc19__testmultiplegenomes.RAST.CDS.2752, Psychrobacter_sp._S23_bc19__testmultiplegenomes.RAST.CDS.952, Psychrobacter_sp._S23_bc19__testmultiplegenomes.RAST.CDS.2992, Psychrobacter_sp._S23_bc19__testmultiplegenomes.RAST.CDS.199, Psychrobacter_sp._S23_bc19__testmultiplegenomes.RAST.CDS.3017, Psychrobacter_sp._S23_bc19__testmultiplegenomes.RAST.CDS.2649, Psychrobacter_sp._S23_bc19__testmultiplegenomes.RAST.CDS.1417, Psychrobacter_sp._S23_bc19__testmultiplegenomes.RAST.CDS.277, Psychrobacter_sp._S23_bc19__testmultiplegenomes.RAST.CDS.1394, Psychrobacter_sp._S23_bc19__testmultiplegenomes.RAST.CDS.1196, Psychrobacter_sp._S23_bc19__testmultiplegenomes.RAST.CDS.2751, Psychrobacter_sp._S23_bc19__testmultiplegenomes.RAST.CDS.2750, Psychrobacter_sp._S23_bc19__testmultiplegenomes.RAST.CDS.2748, Psychrobacter_sp._S23_bc19__testmultiplegenomes.RAST.CDS.1305, Psychrobacter_sp._S23_bc19__testmultiplegenomes.RAST.CDS.2749, Psychrobacter_sp._S23_bc19__testmultiplegenomes.RAST.CDS.1850, Psychrobacter_sp._S23_bc19__testmultiplegenomes.RAST.CDS.1809, Psychrobacter_sp._S23_bc19__testmultiplegenomes.RAST.CDS.2541, Psychrobacter_sp._S23_bc19__testmultiplegenomes.RAST.CDS.144, Psychrobacter_sp._S23_bc19__testmultiplegenomes.RAST.CDS.1985, Psychrobacter_sp._S23_bc19__testmultiplegenomes.RAST.CDS.2539, Psychrobacter_sp._S23_bc19__testmultiplegenomes.RAST.CDS.2540, Psychrobacter_sp._S23_bc19__testmultiplegenomes.RAST.CDS.3046, Psychrobacter_sp._S23_bc19__testmultiplegenomes.RAST.CDS.256, Psychrobacter_sp._S23_bc19__testmultiplegenomes.RAST.CDS.1367, Psychrobacter_sp._S23_bc19__testmultiplegenomes.RAST.CDS.1368, Psychrobacter_sp._S23_bc19__testmultiplegenomes.RAST.CDS.1365, Psychrobacter_sp._S23_bc19__testmultiplegenomes.RAST.CDS.1364, Psychrobacter_sp._S23_bc19__testmultiplegenomes.RAST.CDS.1366, Psychrobacter_sp._S23_bc19__testmultiplegenomes.RAST.CDS.1363, Psychrobacter_sp._S23_bc19__testmultiplegenomes.RAST.CDS.1105, Psychrobacter_sp._S23_bc19__testmultiplegenomes.RAST.CDS.2008, Psychrobacter_sp._S23_bc19__testmultiplegenomes.RAST.CDS.3056, Psychrobacter_sp._S23_bc19__testmultiplegenomes.RAST.CDS.3053, Psychrobacter_sp._S23_bc19__testmultiplegenomes.RAST.CDS.3054, Psychrobacter_sp._S23_bc19__testmultiplegenomes.RAST.CDS.1978, Psychrobacter_sp._S23_bc19__testmultiplegenomes.RAST.CDS.2445, Psychrobacter_sp._S23_bc19__testmultiplegenomes.RAST.CDS.1608, Psychrobacter_sp._S23_bc19__testmultiplegenomes.RAST.CDS.2660